One subsystem of Gut microbiome atlas model msp_0007, a genome-scale metabolic model of Bacteroides ovatus (metagenomic species pangenome msp_0007): 12 reactions.
The model file names no subsystems; reactions are grouped by the subsystem or pathway that their identifiers have in BiGG, VMH, KEGG or MetaCyc, so a group may be only a fragment of its pathway.

1. Propinol adenylate:CoA ligase (AMP-forming), EC 6.2.1.1, 6.2.1.17
   CoA + Propionyladenylate → AMP + Propionyl-CoA  (cytosol)

2. acetyl-CoA:phosphate acetyltransferase, EC 2.3.1.8
   Phosphate + H+ + Propionyl-CoA ⇌ CoA + Propionyl phosphate  (cytosol)

3. ATP:acetate phosphotransferase, EC 2.7.2.1, 2.7.2.15
   ADP + Propionyl phosphate → ATP + H+ + Propionate  (cytosol)

4. Propanoyl-CoA:(acceptor) 2,3-oxidoreductase, EC 1.3.99.3
   Propionyl-CoA + Electron-transferring flavoprotein ⇌ Acrylyl-CoA + Reduced electron-transferring flavoprotein  (cytosol)

5. 2-Hydroxybutyrate:NAD+ oxidoreductase, EC 1.1.1.27
   NADH + H+ + 2-Oxobutyrate → NAD + 2-Hydroxybutyrate  (cytosol)

6. Glycerone-phosphate phospho-lyase, EC 4.2.3.3
   Glycerone-phosphate → Phosphate + H+ + 2-Oxopropanal  (cytosol)

7. aldose reductase (methylglyoxal), EC 1.1.1.-
   NADPH + H+ + 2-Oxopropanal → NADP + Acetol  (cytosol)

8. Propanoate:CoA ligase (AMP-forming), EC 6.2.1.1, 6.2.1.17
   PPi + Propionyladenylate → ATP + H+ + Propionate  (cytosol)

9. Acetoacetyl-CoA:acetate CoA-transferase, EC 2.8.3.8
   Acetate + Acetoacetyl-CoA ⇌ Acetyl-CoA + Acetoacetate  (cytosol)

10. Propane-1,2-diol:NAD+ oxidoreductase, EC 1.1.1.77
   NADH + H+ + L-Lactaldehyde → NAD + 1,2-Propanediol  (cytosol)

11. Propane-1,2-diol hydro-lyase, EC 4.2.1.28
   1,2-Propanediol → H2O + Propanal  (cytosol)

12. Acetyl-CoA:formate C-acetyltransferase, EC 2.3.1.54
   CoA + 2-Oxobutyrate → Formate + Propionyl-CoA  (cytosol)

Subsystem: Propanoate metabolism